Pathway: Metabolic pathways - Staphylococcus aureus subsp. aureus T0131 (MRSA) (part 5 of 6)
KEGG pathway sut01100
Organism: Staphylococcus aureus subsp. aureus T0131 (MRSA) (Prokaryotes > Bacteria > Bacilli > Staphylococcus)
Projected from a reference pathway through KEGG orthologs, so not all of it need apply to this organism.

## Further reactions
* Guanosine 3',5'-bis(diphosphate) <=> GDP. Guanosine 3',5'-bis(diphosphate) + H2O <=> GDP + Diphosphate (R00336, EC 3.1.7.2). Catalysed by GTP diphosphokinase / guanosine-3',5'-bis(diphosphate) 3'-diphosphatase: SAT0131_01733.
* GDP <=> GTP. GTP + Pyruvate <=> GDP + Phosphoenolpyruvate (R00430, EC 2.7.1.40). Catalysed by pyruvate kinase: SAT0131_01801.
* Guanine <=> GMP. GMP + Diphosphate <=> Guanine + 5-Phospho-alpha-D-ribose 1-diphosphate (R01229, EC 2.4.2.22, 2.4.2.8). Catalysed by hypoxanthine phosphoribosyltransferase: SAT0131_00556; xanthine phosphoribosyltransferase: SAT0131_00420.
* Xanthine <=> Xanthosine 5'-phosphate. Xanthosine 5'-phosphate + Diphosphate <=> Xanthine + 5-Phospho-alpha-D-ribose 1-diphosphate (R02142, EC 2.4.2.22, 2.4.2.8). Catalysed by hypoxanthine phosphoribosyltransferase: SAT0131_00556; xanthine phosphoribosyltransferase: SAT0131_00420.
* Xanthosine <=> Xanthine. Xanthosine + Orthophosphate <=> Xanthine + alpha-D-Ribose 1-phosphate (R02297, EC 2.4.2.1). Catalysed by purine-nucleoside phosphorylase: SAT0131_00124, SAT0131_02303.
* dGTP <=> dGMP. dGTP + H2O <=> dGMP + Diphosphate (R01855, EC 3.6.1.-). Catalysed by XTP/dITP diphosphohydrolase: SAT0131_01194.
* Deoxyguanosine <=> dGMP. ATP + Deoxyguanosine <=> ADP + dGMP (R01967, EC 2.7.1.113). Catalysed by deoxyguanosine kinase: SAT0131_00611.
* Deoxyguanosine <=> Guanine. Deoxyguanosine + Orthophosphate <=> Guanine + 2-Deoxy-D-ribose 1-phosphate (R01969, EC 2.4.2.1). Catalysed by purine-nucleoside phosphorylase: SAT0131_00124, SAT0131_02303.
* GTP <=> dGTP. GTP + Formate <=> dGTP + CO2 + H2O (R11633, EC 1.1.98.6). Catalysed by ribonucleoside-triphosphate reductase (formate): SAT0131_02850.
* Dihydrofolate <=> Folate. Dihydrofolate + NAD+ <=> Folate + NADH + H+ (R02235, EC 1.5.1.3). Catalysed by dihydrofolate reductase: SAT0131_01506.
* Folate <=> Tetrahydrofolate. Tetrahydrofolate + 2 NAD+ <=> Folate + 2 NADH + 2 H+ (R00937, EC 1.5.1.3). Catalysed by dihydrofolate reductase: SAT0131_01506.
* Folinic acid <=> 5,10-Methenyltetrahydrofolate. ATP + Folinic acid + H+ <=> ADP + Orthophosphate + 5,10-Methenyltetrahydrofolate (R02301, EC 6.3.3.2). Catalysed by 5-formyltetrahydrofolate cyclo-ligase: SAT0131_01644.
* Tetrahydrofolate <=> 10-Formyltetrahydrofolate. L-Methionyl-tRNA + 10-Formyltetrahydrofolate <=> Tetrahydrofolate + N-Formylmethionyl-tRNA (R03940, EC 2.1.2.9). Catalysed by methionyl-tRNA formyltransferase: SAT0131_01265.
* Tetrahydrofolate <=> 5,10-Methenyltetrahydrofolate. 5'-Phosphoribosylglycinamide + 5,10-Methenyltetrahydrofolate + H2O <=> 5'-Phosphoribosyl-N-formylglycinamide + Tetrahydrofolate (R04326, EC 2.1.2.2). Catalysed by phosphoribosylglycinamide formyltransferase 1: SAT0131_01108.
* Folate <=> Tetrahydrofolate. Tetrahydrofolate + 2 NADP+ <=> Folate + 2 NADPH + 2 H+ (R00940, EC 1.5.1.3). Catalysed by dihydrofolate reductase: SAT0131_01506.
* Dihydrofolate <=> Folate. Dihydrofolate + NADP+ <=> Folate + NADPH + H+ (R02236, EC 1.5.1.3). Catalysed by dihydrofolate reductase: SAT0131_01506.
* Thiosulfate <=> Sulfite. Thiosulfate + Cyanide ion <=> Sulfite + Thiocyanate (R01931, EC 2.8.1.1). Catalysed by thiosulfate sulfurtransferase: SAT0131_00038.
* P1,P4-Bis(5'-adenosyl)tetraphosphate <=> ADP. P1,P4-Bis(5'-adenosyl)tetraphosphate + H2O <=> 2 ADP (R00125, EC 3.6.1.41). Catalysed by bis(5'-nucleosyl)-tetraphosphatase (symmetrical): SAT0131_01688.
* Adenosine <=> Adenine. Adenosine + Orthophosphate <=> Adenine + alpha-D-Ribose 1-phosphate (R01561, EC 2.4.2.1). Catalysed by purine-nucleoside phosphorylase: SAT0131_00124, SAT0131_02303; purine-nucleoside/S-methyl-5'-thioadenosine phosphorylase / adenosine deaminase: SAT0131_01234.
* AMP <=> Adenine. AMP + Diphosphate <=> Adenine + 5-Phospho-alpha-D-ribose 1-diphosphate (R00190, EC 2.4.2.7). Catalysed by adenine phosphoribosyltransferase: SAT0131_01734.
* dATP <=> dADP. dATP + Pyruvate <=> dADP + Phosphoenolpyruvate (R01138, EC 2.7.1.40). Catalysed by pyruvate kinase: SAT0131_01801.
* dADP <=> dAMP. ATP + dAMP <=> ADP + dADP (R01547, EC 2.7.4.3). Catalysed by adenylate kinase: SAT0131_02402.
* Deoxyadenosine <=> Adenine. Deoxyadenosine + Orthophosphate <=> Adenine + 2-Deoxy-D-ribose 1-phosphate (R02557, EC 2.4.2.1). Catalysed by purine-nucleoside phosphorylase: SAT0131_00124, SAT0131_02303.
* dAMP <=> Deoxyadenosine. ATP + Deoxyadenosine <=> ADP + dAMP (R02089, EC 2.7.1.76). Catalysed by deoxyadenosine/deoxycytidine kinase: SAT0131_00610.
* ATP <=> dATP. ATP + Formate <=> dATP + CO2 + H2O (R11634, EC 1.1.98.6). Catalysed by ribonucleoside-triphosphate reductase (formate): SAT0131_02850.
* Methanesulfonic acid <=> Sulfite. Methanesulfonic acid + Reduced FMN + Oxygen <=> FMN + Sulfite + H2O + Formaldehyde (R10206, EC 1.14.14.34, 1.14.14.5). Catalysed by FMN reductase: SAT0131_00344.
* L-Methionine <=> L-Methionine S-oxide. L-Methionine + Thioredoxin disulfide + H2O <=> L-Methionine S-oxide + Thioredoxin (R02025, EC 1.8.4.14). Catalysed by L-methionine (R)-S-oxide reductase: SAT0131_01822.
* 1-(5'-Phosphoribosyl)-5-amino-4-imidazolecarboxamide <=> 5-Amino-4-imidazolecarboxyamide. 1-(5'-Phosphoribosyl)-5-amino-4-imidazolecarboxamide + Diphosphate <=> 5-Amino-4-imidazolecarboxyamide + 5-Phospho-alpha-D-ribose 1-diphosphate (R04378, EC 2.4.2.7). Catalysed by adenine phosphoribosyltransferase: SAT0131_01734.
* Hypoxanthine <=> Deoxyinosine. Deoxyinosine + Orthophosphate <=> Hypoxanthine + 2-Deoxy-D-ribose 1-phosphate (R02748, EC 2.4.2.1). Catalysed by purine-nucleoside phosphorylase: SAT0131_00124, SAT0131_02303.
* IMP <=> Hypoxanthine. IMP + Diphosphate <=> Hypoxanthine + 5-Phospho-alpha-D-ribose 1-diphosphate (R01132, EC 2.4.2.8). Catalysed by hypoxanthine phosphoribosyltransferase: SAT0131_00556.
* IMP <=> GMP. IMP + Ammonia + NADP+ <=> GMP + NADPH + H+ (R01134, EC 1.7.1.7). Catalysed by GMP reductase: SAT0131_01408.
* Dimethylallyl diphosphate <=> tRNA containing 6-isopentenyladenosine. Dimethylallyl diphosphate + tRNA adenine <=> Diphosphate + tRNA containing 6-isopentenyladenosine (R01122, EC 2.5.1.75). Catalysed by tRNA dimethylallyltransferase: SAT0131_01359.
* 3-Methyl-2-oxobutanoic acid <=> [Dihydrolipoyllysine-residue (2-methylpropanoyl)transferase] S-(2-methylpropanoyl)dihydrolipoyllysine. 3-Methyl-2-oxobutanoic acid + Enzyme N6-(lipoyl)lysine <=> [Dihydrolipoyllysine-residue (2-methylpropanoyl)transferase] S-(2-methylpropanoyl)dihydrolipoyllysine + CO2 (R01701, EC 1.2.4.4). Catalysed by 2-oxoisovalerate dehydrogenase E1 component subunit alpha: SAT0131_01611; 2-oxoisovalerate dehydrogenase E1 component subunit beta: SAT0131_01610.
* 2-Oxobutanoate <=> Propanoyl-CoA. 2-Oxobutanoate + CoA <=> Propanoyl-CoA + Formate (R06987, EC 2.3.1.54). Catalysed by formate C-acetyltransferase: SAT0131_00212.
* 2-Oxobutanoate <=> 2-(alpha-Hydroxypropyl)thiamine diphosphate. 2-Oxobutanoate + Thiamin diphosphate <=> 2-(alpha-Hydroxypropyl)thiamine diphosphate + CO2 (R10996, EC 1.2.4.4). Catalysed by 2-oxoisovalerate dehydrogenase E1 component subunit alpha: SAT0131_01611; 2-oxoisovalerate dehydrogenase E1 component subunit beta: SAT0131_01610.
* 2-(alpha-Hydroxypropyl)thiamine diphosphate <=> Enzyme N6-(S-propyldihydrolipoyl)lysine. 2-(alpha-Hydroxypropyl)thiamine diphosphate + Enzyme N6-(lipoyl)lysine <=> Enzyme N6-(S-propyldihydrolipoyl)lysine + Thiamin diphosphate (R10997, EC 1.2.4.4). Catalysed by 2-oxoisovalerate dehydrogenase E1 component subunit alpha: SAT0131_01611; 2-oxoisovalerate dehydrogenase E1 component subunit beta: SAT0131_01610.
* (S)-3-Methyl-2-oxopentanoic acid <=> [Dihydrolipoyllysine-residue (2-methylpropanoyl)transferase] S-(2-methylbutanoyl)dihydrolipoyllysine. (S)-3-Methyl-2-oxopentanoic acid + Enzyme N6-(lipoyl)lysine <=> [Dihydrolipoyllysine-residue (2-methylpropanoyl)transferase] S-(2-methylbutanoyl)dihydrolipoyllysine + CO2 (R04225, EC 1.2.4.4). Catalysed by 2-oxoisovalerate dehydrogenase E1 component subunit alpha: SAT0131_01611; 2-oxoisovalerate dehydrogenase E1 component subunit beta: SAT0131_01610.
* (S)-2-Methylbutanoyl-CoA <=> [Dihydrolipoyllysine-residue (2-methylpropanoyl)transferase] S-(2-methylbutanoyl)dihydrolipoyllysine. (S)-2-Methylbutanoyl-CoA + Enzyme N6-(dihydrolipoyl)lysine <=> CoA + [Dihydrolipoyllysine-residue (2-methylpropanoyl)transferase] S-(2-methylbutanoyl)dihydrolipoyllysine (R03174, EC 2.3.1.168). Catalysed by 2-oxoisovalerate dehydrogenase E2 component (dihydrolipoyl transacylase): SAT0131_01609.
* D-Fructose <=> D-Fructose 6-phosphate. ATP + D-Fructose <=> ADP + D-Fructose 6-phosphate (R00760, EC 2.7.1.4). Catalysed by fructokinase: SAT0131_02190.
* D-Fructose 1-phosphate <=> Glycerone phosphate. D-Fructose 1-phosphate <=> Glycerone phosphate + D-Glyceraldehyde (R02568, EC 4.1.2.13). Catalysed by fructose-bisphosphate aldolase, class I: SAT0131_02838; fructose-bisphosphate aldolase, class II: SAT0131_02288.
* D-Fructose 1-phosphate <=> D-Fructose 1,6-bisphosphate. ATP + D-Fructose 1-phosphate <=> ADP + D-Fructose 1,6-bisphosphate (R13203, EC 2.7.1.56). Catalysed by 1-phosphofructokinase: SAT0131_00769.
* D-Mannose <=> D-Mannose 6-phosphate. Protein N(pi)-phospho-L-histidine + D-Mannose <=> Protein histidine + D-Mannose 6-phosphate (R02630, EC 2.7.1.191). Catalysed by mannose PTS system EIIBCA component: SAT0131_02907.
* D-Fructose <=> D-Fructose 1-phosphate. Protein N(pi)-phospho-L-histidine + D-Fructose <=> Protein histidine + D-Fructose 1-phosphate (R03232, EC 2.7.1.202). Catalysed by fructose PTS system EIIBC or EIIC component: SAT0131_00770.
* alpha-D-Glucose <=> beta-D-Glucose (R01602, EC 5.1.3.3). Catalysed by aldose 1-epimerase: SAT0131_02524.
* beta-D-Glucose <=> beta-D-Glucose 6-phosphate. ATP + beta-D-Glucose <=> ADP + beta-D-Glucose 6-phosphate (R01600, EC 2.7.1.2). Catalysed by glucokinase: SAT0131_01641.
* alpha-D-Glucose 6-phosphate <=> alpha-D-Glucose. Protein N(pi)-phospho-L-histidine + D-Glucose <=> Protein histidine + alpha-D-Glucose 6-phosphate (R02738, EC 2.7.1.199). Catalysed by sugar PTS system EIIA component: SAT0131_01502; maltose/glucose PTS system EIICB component: SAT0131_00233; glucose PTS system EIICBA or EIICB component: SAT0131_00182, SAT0131_02743.
* Cytidine <=> Uridine. Cytidine + H2O <=> Uridine + Ammonia (R01878, EC 3.5.4.5). Catalysed by cytidine deaminase: SAT0131_01664.
* Uracil <=> Pseudouridine 5'-phosphate. Uracil + D-Ribose 5-phosphate <=> Pseudouridine 5'-phosphate + H2O (R01055, EC 4.2.1.70). Catalysed by pseudouridylate synthase: SAT0131_00316.
* Cytidine <=> Cytosine. Cytidine + Orthophosphate <=> Cytosine + alpha-D-Ribose 1-phosphate (R02296, EC 2.4.2.2). Catalysed by pyrimidine-nucleoside phosphorylase: SAT0131_02300.
* CMP <=> Cytidine. ATP + Cytidine <=> ADP + CMP (R00513, EC 2.7.1.48). Catalysed by uridine kinase: SAT0131_01708.
* CMP <=> Cytidine. UTP + Cytidine <=> UDP + CMP (R00516). Catalysed by uridine kinase: SAT0131_01708.
* CMP <=> Cytidine. GTP + Cytidine <=> GDP + CMP (R00517, EC 2.7.1.48). Catalysed by uridine kinase: SAT0131_01708.
* CMP <=> Cytidine. dATP + Cytidine <=> dADP + CMP (R01548). Catalysed by uridine kinase: SAT0131_01708.
* CMP <=> Cytidine. dGTP + Cytidine <=> dGDP + CMP (R02091). Catalysed by uridine kinase: SAT0131_01708.
* CMP <=> Cytidine. dCTP + Cytidine <=> dCDP + CMP (R02371). Catalysed by uridine kinase: SAT0131_01708.
* CMP <=> Cytidine. dUTP + Cytidine <=> dUDP + CMP (R02372). Catalysed by uridine kinase: SAT0131_01708.
* CDP <=> CMP. ATP + CMP <=> ADP + CDP (R00512, EC 2.7.4.25). Catalysed by CMP/dCMP kinase: SAT0131_01566.
* dUDP <=> dUMP. ATP + dUMP <=> ADP + dUDP (R02098, EC 2.7.4.9). Catalysed by dTMP kinase: SAT0131_00525.
* dUMP <=> dCMP. dCMP + H2O <=> dUMP + Ammonia (R01663, EC 3.5.4.12). Catalysed by dCMP deaminase: SAT0131_01684.
* dUTP <=> UTP. UTP + Formate <=> dUTP + CO2 + H2O (R11635, EC 1.1.98.6). Catalysed by ribonucleoside-triphosphate reductase (formate): SAT0131_02850.
* CTP <=> dCTP. CTP + Formate <=> dCTP + CO2 + H2O (R11636, EC 1.1.98.6). Catalysed by ribonucleoside-triphosphate reductase (formate): SAT0131_02850.
* D-Lysine <=> 6-Amino-2-oxohexanoate. D-Lysine + 2-Oxo acid <=> 6-Amino-2-oxohexanoate + D-Amino acid (R02851, EC 2.6.1.21). Catalysed by D-alanine transaminase: SAT0131_01859.
* L-Serine <=> Dehydroalanine. L-Serine <=> Dehydroalanine + H2O (R00590, EC 4.3.1.17). Catalysed by L-serine dehydratase: SAT0131_02735, SAT0131_02736.
* L-Serine <=> 5,10-Methylenetetrahydromethanopterin. L-Serine + 5,6,7,8-Tetrahydromethanopterin <=> 5,10-Methylenetetrahydromethanopterin + Glycine + H2O (R09099, EC 2.1.2.1). Catalysed by glycine hydroxymethyltransferase: SAT0131_02275.
* Uroporphyrinogen I <=> Coproporphyrinogen I. Uroporphyrinogen I <=> Coproporphyrinogen I + 4 CO2 (R04972, EC 4.1.1.37). Catalysed by uroporphyrinogen decarboxylase: SAT0131_01953.
* Heme <=> Heme O. Heme + H2O + trans,trans-Farnesyl diphosphate <=> Heme O + Diphosphate (R07411, EC 2.5.1.141). Catalysed by heme o synthase: SAT0131_01155.
* Heme O <=> Heme A. Heme O + H2O + 2 Acceptor <=> Heme A + 2 Reduced acceptor (R07412, EC 1.17.99.9). Catalysed by heme a synthase: SAT0131_01154.
* Hydroxyproline <=> L-1-Pyrroline-3-hydroxy-5-carboxylate. Hydroxyproline + NAD+ <=> L-1-Pyrroline-3-hydroxy-5-carboxylate + NADH + H+ (R03291, EC 1.5.1.2). Catalysed by pyrroline-5-carboxylate reductase: SAT0131_01596.
* Hydroxyproline <=> L-1-Pyrroline-3-hydroxy-5-carboxylate. Hydroxyproline + NADP+ <=> L-1-Pyrroline-3-hydroxy-5-carboxylate + NADPH + H+ (R03293, EC 1.5.1.2). Catalysed by pyrroline-5-carboxylate reductase: SAT0131_01596.
* alpha-D-Ribose 1-phosphate <=> D-Ribose 5-phosphate (R01057, EC 5.4.2.2, 5.4.2.7). Catalysed by phosphoglucomutase: SAT0131_02687; phosphopentomutase: SAT0131_00128.
* UMP <=> Uracil. UMP + Diphosphate <=> Uracil + 5-Phospho-alpha-D-ribose 1-diphosphate (R00966, EC 2.4.2.9). Catalysed by uracil phosphoribosyltransferase: SAT0131_02274; pyrimidine operon attenuation protein / uracil phosphoribosyltransferase: SAT0131_01245.
* UMP <=> Uridine. UTP + Uridine <=> UDP + UMP (R00967). Catalysed by uridine kinase: SAT0131_01708.
* UMP <=> Uridine. GTP + Uridine <=> GDP + UMP (R00968, EC 2.7.1.48). Catalysed by uridine kinase: SAT0131_01708.
* UMP <=> Uridine. ITP + Uridine <=> IDP + UMP (R00970). Catalysed by uridine kinase: SAT0131_01708.
* UMP <=> Uridine. dGTP + Uridine <=> dGDP + UMP (R01880). Catalysed by uridine kinase: SAT0131_01708.
* UMP <=> Uridine. dTTP + Uridine <=> dTDP + UMP (R02097). Catalysed by uridine kinase: SAT0131_01708.
* UMP <=> Uridine. dCTP + Uridine <=> dCDP + UMP (R02327). Catalysed by uridine kinase: SAT0131_01708.
* UMP <=> Uridine. dUTP + Uridine <=> dUDP + UMP (R02332). Catalysed by uridine kinase: SAT0131_01708.
* Thiamin diphosphate <=> Thiamin monophosphate. Thiamin diphosphate + H2O <=> Thiamin monophosphate + Orthophosphate (R00615, EC 3.6.1.-). Catalysed by ribosome biogenesis GTPase / thiamine phosphate phosphatase: SAT0131_01270.
* Thiamin diphosphate <=> Thiamin triphosphate. Thiamin diphosphate + ADP <=> Thiamin triphosphate + AMP (R11319, EC 2.7.4.3). Catalysed by adenylate kinase: SAT0131_02402.
* 1-Phosphatidyl-D-myo-inositol <=> Inositol 1-phosphate. 1-Phosphatidyl-D-myo-inositol + H2O <=> Inositol 1-phosphate + 1,2-Diacyl-sn-glycerol (R03332, EC 3.1.4.3, 4.6.1.13). Catalysed by phospholipase C: SAT0131_02139; 1-phosphatidylinositol phosphodiesterase: SAT0131_00082.
* Inositol 1-phosphate <=> myo-Inositol. Inositol 1-phosphate + H2O <=> myo-Inositol + Orthophosphate (R01185, EC 3.1.3.25). Catalysed by myo-inositol-1(or 4)-monophosphatase: SAT0131_01146, SAT0131_02491.
* Links Menaquinol and Menaquinone. 2 Menaquinol + Oxygen + n H+ <=> 2 Menaquinone + 2 H2O + n H+ (R09492, EC 7.1.1.5). Catalysed by cytochrome aa3-600 menaquinol oxidase subunit II: SAT0131_01096; cytochrome aa3-600 menaquinol oxidase subunit I: SAT0131_01095; cytochrome aa3-600 menaquinol oxidase subunit III: SAT0131_01094; cytochrome aa3-600 menaquinol oxidase subunit IV: SAT0131_01093.
* 2-Polyprenyl-6-methoxy-1,4-benzoquinone <=> 2-Polyprenyl-3-methyl-6-methoxy-1,4-benzoquinone. 2-Polyprenyl-6-methoxy-1,4-benzoquinone + S-Adenosyl-L-methionine <=> 2-Polyprenyl-3-methyl-6-methoxy-1,4-benzoquinone + S-Adenosyl-L-homocysteine (R08774). Catalysed by demethylmenaquinone methyltransferase / 2-methoxy-6-polyprenyl-1,4-benzoquinol methylase: SAT0131_01559.
* Links Ubiquinol and Ubiquinone. 2 Ubiquinol + Oxygen + 4 H+ <=> 2 Ubiquinone + 2 H2O + 4 H+ (R11325, EC 7.1.1.7). Catalysed by cytochrome bd ubiquinol oxidase subunit I: SAT0131_01122; cytochrome bd ubiquinol oxidase subunit II: SAT0131_01123.
* L-Homocysteine <=> Hydrogen sulfide. L-Homocysteine + H2O <=> Hydrogen sulfide + Ammonia + 2-Oxobutanoate (R01283, EC 4.4.1.2). Catalysed by cystathionine gamma-lyase / homocysteine desulfhydrase: SAT0131_00500.
* UDP-N-acetylmuramoyl-L-alanyl-gamma-D-glutamyl-meso-2,6-diaminopimelate <=> UDP-N-acetylmuramoyl-L-alanyl-D-glutamyl-6-carboxy-L-lysyl-D-alanyl-D-alanine. ATP + UDP-N-acetylmuramoyl-L-alanyl-gamma-D-glutamyl-meso-2,6-diaminopimelate + D-Alanyl-D-alanine <=> ADP + Orthophosphate + UDP-N-acetylmuramoyl-L-alanyl-D-glutamyl-6-carboxy-L-lysyl-D-alanyl-D-alanine (R04617, EC 6.3.2.10). Catalysed by UDP-N-acetylmuramoyl-tripeptide--D-alanyl-D-alanine ligase: SAT0131_02240.
* UDP-N-acetylmuramoyl-L-alanyl-D-glutamyl-6-carboxy-L-lysyl-D-alanyl-D-alanine <=> Undecaprenyl-diphospho-N-acetylmuramoyl-L-alanyl-D-glutamyl-meso-2,6-diaminopimeloyl-D-alanyl-D-alanine. UDP-N-acetylmuramoyl-L-alanyl-D-glutamyl-6-carboxy-L-lysyl-D-alanyl-D-alanine + di-trans,poly-cis-Undecaprenyl phosphate <=> UMP + Undecaprenyl-diphospho-N-acetylmuramoyl-L-alanyl-D-glutamyl-meso-2,6-diaminopimeloyl-D-alanyl-D-alanine (R05630, EC 2.7.8.13). Catalysed by phospho-N-acetylmuramoyl-pentapeptide-transferase: SAT0131_01227.
* Undecaprenyl-diphospho-N-acetylmuramoyl-L-alanyl-D-glutamyl-meso-2,6-diaminopimeloyl-D-alanyl-D-alanine <=> Undecaprenyl-diphospho-N-acetylmuramoyl-(N-acetylglucosamine)-L-alanyl-D-glutamyl-meso-2,6-diaminopimeloyl-D-alanyl-D-alanine. Undecaprenyl-diphospho-N-acetylmuramoyl-L-alanyl-D-glutamyl-meso-2,6-diaminopimeloyl-D-alanyl-D-alanine + UDP-N-acetyl-alpha-D-glucosamine <=> Undecaprenyl-diphospho-N-acetylmuramoyl-(N-acetylglucosamine)-L-alanyl-D-glutamyl-meso-2,6-diaminopimeloyl-D-alanyl-D-alanine + UDP (R05032, EC 2.4.1.227). Catalysed by UDP-N-acetylglucosamine--N-acetylmuramyl-(pentapeptide) pyrophosphoryl-undecaprenol N-acetylglucosamine transferase: SAT0131_01498.
* Sucrose <=> D-Glucose + D-Fructose. Sucrose + H2O <=> D-Fructose + D-Glucose (R00801, EC 3.2.1.20, 3.2.1.26). Catalysed by alpha-glucosidase: SAT0131_01601; beta-fructofuranosidase: SAT0131_02191.
* alpha,alpha'-Trehalose 6-phosphate <=> D-Glucose. H2O + alpha,alpha'-Trehalose 6-phosphate <=> D-Glucose + D-Glucose 6-phosphate (R00837, EC 3.2.1.93). Catalysed by trehalose-6-phosphate hydrolase: SAT0131_00516.
* D-Glucuronolactone <=> D-Glucarate. D-Glucuronolactone + NAD+ + 2 H2O <=> D-Glucarate + NADH + H+ (R02957, EC 1.2.1.3). Catalysed by aldehyde dehydrogenase (NAD+): SAT0131_00158, SAT0131_02285.
* O-Succinyl-L-homoserine <=> 2-Oxobutanoate. O-Succinyl-L-homoserine + H2O <=> 2-Oxobutanoate + Succinate + Ammonia (R00999, EC 2.5.1.48). Catalysed by cystathionine gamma-synthase: SAT0131_00366.
* O-Succinyl-L-homoserine <=> L-Homocysteine. O-Succinyl-L-homoserine + Hydrogen sulfide <=> L-Homocysteine + Succinate (R01288, EC 2.5.1.48). Catalysed by cystathionine gamma-synthase: SAT0131_00366.
* Indole-3-acetaldehyde <=> Indole-3-acetate. Indole-3-acetaldehyde + NAD+ + H2O <=> Indole-3-acetate + NADH + H+ (R02678, EC 1.2.1.3). Catalysed by aldehyde dehydrogenase (NAD+): SAT0131_00158, SAT0131_02285.
* 3-Hydroxyanthranilate <=> Cinnavalininate. 2 3-Hydroxyanthranilate + 4 Oxygen <=> Cinnavalininate + 2 Superoxide + 2 Hydrogen peroxide + 2 H+ (R02670, EC 1.11.1.6). Catalysed by catalase: SAT0131_01405.
* Nicotinate D-ribonucleotide <=> Nicotinate. Nicotinate D-ribonucleotide + Diphosphate + ADP + Orthophosphate <=> Nicotinate + 5-Phospho-alpha-D-ribose 1-diphosphate + ATP + H2O + H+ (R01724, EC 6.3.4.21). Catalysed by nicotinate phosphoribosyltransferase: SAT0131_02041.
* Nicotinate D-ribonucleoside <=> Nicotinate. Nicotinate D-ribonucleoside + Orthophosphate <=> Nicotinate + alpha-D-Ribose 1-phosphate + H+ (R02295, EC 2.4.2.1). Catalysed by purine-nucleoside phosphorylase: SAT0131_00124, SAT0131_02303.
* NAD+ <=> NADP+. ATP + NAD+ <=> ADP + NADP+ (R00104, EC 2.7.1.23). Catalysed by NAD+ kinase: SAT0131_01042.
* NAD+ <=> Nicotinamide. NAD+ + Histone N6-acetyl-L-lysine + H2O <=> Nicotinamide + Histone-L-lysine + O-Acetyl-ADP-ribose + H+ (R10633, EC 2.3.1.286). Catalysed by NAD-dependent protein deacetylase/lipoamidase: SAT0131_02372.
* NAD+ <=> Nicotinamide. NAD+ + Protein N6-acetyl-L-lysine + H2O <=> Nicotinamide + Protein lysine + O-Acetyl-ADP-ribose + H+ (R10634, EC 2.3.1.286). Catalysed by NAD-dependent protein deacetylase/lipoamidase: SAT0131_02372.
* dGDP <=> dGTP. dGTP + Pyruvate <=> dGDP + Phosphoenolpyruvate (R01858, EC 2.7.1.40). Catalysed by pyruvate kinase: SAT0131_01801.
* dGDP <=> dGMP. ATP + dGMP <=> ADP + dGDP (R02090, EC 2.7.4.8). Catalysed by guanylate kinase: SAT0131_01258.
* dCDP <=> dCMP. ATP + dCMP <=> ADP + dCDP (R01665, EC 2.7.4.25). Catalysed by CMP/dCMP kinase: SAT0131_01566.
* Links Enzyme N6-(lipoyl)lysine + 4-Methyl-2-oxopentanoate and [Dihydrolipoyllysine-residue (2-methylpropanoyl)transferase] S-(3-methylbutanoyl)dihydrolipoyllysine. 4-Methyl-2-oxopentanoate + Enzyme N6-(lipoyl)lysine <=> [Dihydrolipoyllysine-residue (2-methylpropanoyl)transferase] S-(3-methylbutanoyl)dihydrolipoyllysine + CO2 (R01702, EC 1.2.4.4). Catalysed by 2-oxoisovalerate dehydrogenase E1 component subunit alpha: SAT0131_01611; 2-oxoisovalerate dehydrogenase E1 component subunit beta: SAT0131_01610.
* L-Alanine <=> Pyruvate. L-Alanine + NAD+ + H2O <=> Pyruvate + Ammonia + NADH + H+ (R00396, EC 1.4.1.1). Catalysed by alanine dehydrogenase: SAT0131_01527, SAT0131_01812.
* L-Alanine <=> D-Alanine (R00401, EC 5.1.1.1). Catalysed by alanine racemase: SAT0131_01474, SAT0131_02227.
* 2,3-Dihydroxytoluene <=> 2-Hydroxy-6-keto-2,4-heptadienoate. 2,3-Dihydroxytoluene + Oxygen <=> 2-Hydroxy-6-keto-2,4-heptadienoate (R04089, EC 1.13.11.2). Catalysed by catechol 2,3-dioxygenase: SAT0131_01241, SAT0131_02724.
* Formate <=> CO2. Formate + NAD+ <=> H+ + CO2 + NADH (R00519, EC 1.17.1.9). Catalysed by formate dehydrogenase: SAT0131_00168; formate dehydrogenase major subunit: SAT0131_02488.
* L-Citrulline <=> L-Arginine. L-Arginine + H2O <=> L-Citrulline + Ammonia (R00552, EC 3.5.3.6). Catalysed by arginine deiminase: SAT0131_02901.
* N(omega)-Hydroxyarginine <=> Nitric oxide. 2 N(omega)-Hydroxyarginine + Reduced flavodoxin + 2 Oxygen <=> 2 L-Citrulline + 2 Nitric oxide + Oxidized flavodoxin + 2 H2O (R11713, EC 1.14.14.47). Catalysed by nitric-oxide synthase, bacterial: SAT0131_02042.
* D-Arginine <=> 5-Guanidino-2-oxopentanoate. D-Arginine + 2-Oxo acid <=> 5-Guanidino-2-oxopentanoate + D-Amino acid (R02924, EC 2.6.1.21). Catalysed by D-alanine transaminase: SAT0131_01859.
* L-Arginine <=> N(omega)-Hydroxyarginine. 2 L-Arginine + 2 Reduced flavodoxin + 2 Oxygen <=> 2 N(omega)-Hydroxyarginine + 2 Oxidized flavodoxin + 2 H2O (R11712, EC 1.14.14.47). Catalysed by nitric-oxide synthase, bacterial: SAT0131_02042.
* L-Citrulline <=> L-Arginine. 2 L-Arginine + 3 Reduced flavodoxin + 4 Oxygen <=> 2 L-Citrulline + 2 Nitric oxide + 3 Oxidized flavodoxin + 4 H2O (R11711, EC 1.14.14.47). Catalysed by nitric-oxide synthase, bacterial: SAT0131_02042.
* Indole <=> L-Tryptophan. L-Serine + Indole <=> L-Tryptophan + H2O (R00674, EC 4.2.1.20). Catalysed by tryptophan synthase alpha chain: SAT0131_01445; tryptophan synthase beta chain: SAT0131_01444.
* Pyridoxamine phosphate <=> Pyridoxamine. ATP + Pyridoxamine <=> ADP + Pyridoxamine phosphate (R02493, EC 2.7.1.35). Catalysed by pyridoxine kinase: SAT0131_00640.
* D-Gluconic acid <=> 6-Phospho-D-gluconate. ATP + D-Gluconic acid <=> ADP + 6-Phospho-D-gluconate (R01737, EC 2.7.1.12). Catalysed by gluconokinase: SAT0131_02704.
* O-Phospho-L-serine <=> L-Cysteine. O-Phospho-L-serine + Hydrogen sulfide <=> L-Cysteine + Orthophosphate (R07274, EC 2.5.1.47). Catalysed by cysteine synthase: SAT0131_00560.
* Thiamine <=> 5-(2-Hydroxyethyl)-4-methylthiazole + 4-Amino-5-hydroxymethyl-2-methylpyrimidine. Thiamine + H2O <=> 4-Amino-5-hydroxymethyl-2-methylpyrimidine + 5-(2-Hydroxyethyl)-4-methylthiazole + H+ (R02133, EC 3.5.99.2). Catalysed by thiaminase (transcriptional activator TenA): SAT0131_02254.
* 4-Amino-5-aminomethyl-2-methylpyrimidine <=> 4-Amino-5-hydroxymethyl-2-methylpyrimidine. 4-Amino-5-aminomethyl-2-methylpyrimidine + H2O <=> 4-Amino-5-hydroxymethyl-2-methylpyrimidine + Ammonia (R09993, EC 3.5.99.2). Catalysed by thiaminase (transcriptional activator TenA): SAT0131_02254.
* Thymine <=> Thymidine. Thymidine + Orthophosphate <=> Thymine + 2-Deoxy-D-ribose 1-phosphate (R01570, EC 2.4.2.2). Catalysed by pyrimidine-nucleoside phosphorylase: SAT0131_02300.
* Thymidine <=> dTMP. ATP + Thymidine <=> ADP + dTMP (R01567, EC 2.7.1.21). Catalysed by thymidine kinase: SAT0131_02282.
* 7,8-Diaminononanoate <=> 8-Amino-7-(carboxyamino)nonanoate. 7,8-Diaminononanoate + CO2 <=> 8-Amino-7-(carboxyamino)nonanoate (R12933, EC 6.3.3.3). Catalysed by dethiobiotin synthetase: SAT0131_02622.
* 3-Hydroxypimeloyl-CoA <=> 3-Oxopimeloyl-CoA. 3-Hydroxypimeloyl-CoA + NAD+ <=> 3-Oxopimeloyl-CoA + NADH + H+ (R05305, EC 1.1.1.35). Catalysed by 3-hydroxyacyl-CoA dehydrogenase: SAT0131_00219.
* 3-Oxopimeloyl-CoA <=> Glutaryl-CoA. 3-Oxopimeloyl-CoA + CoA <=> Glutaryl-CoA + Acetyl-CoA (R05586, EC 2.3.1.16). Catalysed by acetyl-CoA acyltransferase: SAT0131_00218.
* Biotin <=> Biotinyl-5'-AMP. ATP + Biotin <=> Diphosphate + Biotinyl-5'-AMP (R01074, EC 6.3.4.15). Catalysed by BirA family transcriptional regulator, biotin operon repressor / biotin---[acetyl-CoA-carboxylase] ligase: SAT0131_01545.
* Biotinyl-5'-AMP <=> Holo-[carboxylase]. Biotinyl-5'-AMP + Apo-[carboxylase] <=> AMP + Holo-[carboxylase] (R05145, EC 6.3.4.15). Catalysed by BirA family transcriptional regulator, biotin operon repressor / biotin---[acetyl-CoA-carboxylase] ligase: SAT0131_01545.
* Urea <=> HCO3-. Urea + 2 H2O <=> HCO3- + 2 Ammonia (R13420, EC 3.5.1.5). Catalysed by urease subunit alpha: SAT0131_02468; urease subunit beta: SAT0131_02466; urease subunit gamma: SAT0131_02465.
* Maltose <=> D-Glucose. Maltose + H2O <=> 2 D-Glucose (R00028, EC 3.2.1.20). Catalysed by alpha-glucosidase: SAT0131_01601.
* Tetrahydrobiopterin <=> 7,8-Dihydrobiopterin. Tetrahydrobiopterin + NADP+ <=> 7,8-Dihydrobiopterin + NADPH + H+ (R11765, EC 1.5.1.3). Catalysed by dihydrofolate reductase: SAT0131_01506.
* N-Acetylneuraminate <=> N-Acetyl-D-mannosamine. N-Acetylneuraminate <=> N-Acetyl-D-mannosamine + Pyruvate (R01811, EC 4.1.3.3). Catalysed by N-acetylneuraminate lyase: SAT0131_00319.
* Reduced FMN <=> FMN. Reduced FMN + NADP+ <=> FMN + NADPH + H+ (R05706, EC 1.5.1.38). Catalysed by FMN reductase: SAT0131_00344; FMN reductase (NADPH): SAT0131_00415.
* L-Ribulose 5-phosphate <=> L-Ribulose. ATP + L-Ribulose <=> ADP + L-Ribulose 5-phosphate (R02439, EC 2.7.1.16). Catalysed by L-ribulokinase: SAT0131_00605.
* Molybdoenzyme molybdenum cofactor <=> Guanylyl molybdenum cofactor. Molybdoenzyme molybdenum cofactor + GTP <=> Guanylyl molybdenum cofactor + Diphosphate (R11581, EC 2.7.7.77). Catalysed by molybdenum cofactor guanylyltransferase: SAT0131_02446.
* 5-Oxoproline <=> L-Glutamate. ATP + 5-Oxoproline + 2 H2O <=> ADP + Orthophosphate + L-Glutamate (R00251, EC 3.5.2.9). Catalysed by 5-oxoprolinase (ATP-hydrolysing) subunit A: SAT0131_01701.
* Propanoate <=> Propanoyl-CoA. ATP + Propanoate + CoA <=> AMP + Diphosphate + Propanoyl-CoA (R00925, EC 6.2.1.1). Catalysed by acetyl-CoA synthetase: SAT0131_01837, SAT0131_02842.
* Propanoate <=> Propanoyl-CoA. Acetyl-CoA + Propanoate <=> Acetate + Propanoyl-CoA (R00928, EC 2.8.3.1). Catalysed by propionate CoA-transferase: SAT0131_00222.
* Propanoate <=> Propanoyl phosphate. ATP + Propanoate <=> ADP + Propanoyl phosphate (R01353, EC 2.7.2.1). Catalysed by acetate kinase: SAT0131_01814.
* D-Tagatose 6-phosphate <=> D-Tagatose 1,6-bisphosphate. D-Tagatose 6-phosphate + ATP <=> D-Tagatose 1,6-bisphosphate + ADP (R03236, EC 2.7.1.11, 2.7.1.144). Catalysed by 6-phosphofructokinase 1: SAT0131_01802; tagatose 6-phosphate kinase: SAT0131_02367.
* D-Tagatose 1,6-bisphosphate <=> D-Glyceraldehyde 3-phosphate. D-Tagatose 1,6-bisphosphate <=> Glycerone phosphate + D-Glyceraldehyde 3-phosphate (R01069, EC 4.1.2.40). Catalysed by tagatose 1,6-diphosphate aldolase: SAT0131_02366.
* D-Tagatose 6-phosphate <=> D-Tagatose 1,6-bisphosphate. CTP + D-Tagatose 6-phosphate <=> CDP + D-Tagatose 1,6-bisphosphate (R03237, EC 2.7.1.11). Catalysed by 6-phosphofructokinase 1: SAT0131_01802.
* D-Tagatose 6-phosphate <=> D-Tagatose 1,6-bisphosphate. UTP + D-Tagatose 6-phosphate <=> UDP + D-Tagatose 1,6-bisphosphate (R03238, EC 2.7.1.11). Catalysed by 6-phosphofructokinase 1: SAT0131_01802.
* D-Tagatose 6-phosphate <=> D-Tagatose 1,6-bisphosphate. ITP + D-Tagatose 6-phosphate <=> IDP + D-Tagatose 1,6-bisphosphate (R03239, EC 2.7.1.11). Catalysed by 6-phosphofructokinase 1: SAT0131_01802.
* myo-Inositol 4-phosphate <=> myo-Inositol. myo-Inositol 4-phosphate + H2O <=> myo-Inositol + Orthophosphate (R01186, EC 3.1.3.25). Catalysed by myo-inositol-1(or 4)-monophosphatase: SAT0131_01146, SAT0131_02491.
* Glycerone <=> Glycerone phosphate. Phosphoenolpyruvate + Glycerone <=> Pyruvate + Glycerone phosphate (R01012, EC 2.7.1.121). Catalysed by phosphoenolpyruvate---glycerone phosphotransferase subunit DhaK: SAT0131_00720; phosphoenolpyruvate---glycerone phosphotransferase subunit DhaL: SAT0131_00721; phosphoenolpyruvate---glycerone phosphotransferase subunit DhaM: SAT0131_00722.
* 4-Aminobutyraldehyde <=> 4-Aminobutanoate. 4-Aminobutyraldehyde + NADP+ + H2O <=> 4-Aminobutanoate + NADPH + H+ (R01986, EC 1.2.1.3). Catalysed by aldehyde dehydrogenase (NAD+): SAT0131_00158, SAT0131_02285.
* 4-Aminobutyraldehyde <=> 4-Aminobutanoate. 4-Aminobutyraldehyde + NAD+ + H2O <=> 4-Aminobutanoate + NADH + H+ (R02549, EC 1.2.1.3). Catalysed by aldehyde dehydrogenase (NAD+): SAT0131_00158, SAT0131_02285.
